One subsystem of Lactobacillus reuteri strain 117w (Tjmoutinho/Lactobacillus), a genome-scale metabolic model of Limosilactobacillus reuteri: 16 reactions and 11 genes.
The model file names no subsystems; reactions are grouped by the subsystem or pathway that their identifiers have in BiGG, VMH, KEGG or MetaCyc, so a group may be only a fragment of its pathway.

reaction | equation | compartment | EC | gene rule | PMID
ATP:L-glutamate 5-phosphotransferase | ATP + L-Glutamate <-> ADP + L-Glutamyl 5-phosphate | cytosol | 2.7.2.11 | 1598_._323_._peg_._808 | -
L-glutamate-5-semialdehyde:NADP+ 5-oxidoreductase (phosphorylating) | NADPH + H+ + L-Glutamyl 5-phosphate -> NADP + Phosphate + L-Glutamate5-semialdehyde | cytosol | 1.2.1.41 | 1598_._323_._peg_._807 | -
L-glutamate 5-semialdehyde dehydratase (spontaneous) | L-Glutamate5-semialdehyde -> H2O + H+ + 1-Pyrroline-5-carboxylate | cytosol | - | - | -
L-Proline:NADP+ 5-oxidoreductase | NADP + L-Proline <-> NADPH + 2 H+ + 1-Pyrroline-5-carboxylate | cytosol | 1.5.1.2 | 1598_._323_._peg_._2045 or 1598_._323_._peg_._806 | -
L-Proline:NAD+ 5-oxidoreductase | NAD + L-Proline <-> NADH + 2 H+ + 1-Pyrroline-5-carboxylate | cytosol | 1.5.1.2 | 1598_._323_._peg_._2045 or 1598_._323_._peg_._806 | -
L-Ornithine:2-oxo-acid aminotransferase | L-Glutamate + L-Glutamate5-semialdehyde -> 2-Oxoglutarate + Ornithine | cytosol | 2.6.1.13 | - | -
L-ornithine carboxy-lyase (putrescine-forming) | Ornithine + H+ -> CO2 + Putrescine | cytosol | 4.1.1.17 | 1598_._323_._peg_._1596 | -
N2-Acetyl-L-ornithine amidohydrolase | H2O + N-Acetylornithine <-> Acetate + Ornithine | cytosol | 3.5.1.14, 3.5.1.16 | 1598_._323_._peg_._1055 | -
Carbamoyl-phosphate:L-ornithine carbamoyltransferase | Ornithine + Carbamoylphosphate -> Phosphate + H+ + Citrulline | cytosol | 2.1.3.3 | 1598_._323_._peg_._1818 | -
gamma-glutamyl-gamma aminobutyric acid dehydrogenase | H2O + NADP + gamma-glutamyl-gamma-butyraldehyde -> NADPH + 2 H+ + gamma-Glutamyl-GABA | cytosol | 1.2.1.- | 1598_._323_._peg_._1602 | -
L-Arginine iminohydrolase | H2O + L-Arginine -> NH3 + Citrulline | cytosol | 3.5.3.6 | 1598_._323_._peg_._1802 or 1598_._323_._peg_._1802 | -
4-Guanidinobutanamide amidohydrolase | H2O + 4-Guanidinobutanamide -> NH3 + 4-Guanidinobutanoate | cytosol | 3.5.1.4 | 1598_._323_._peg_._809 | -
4-Guanidinobutanoate amidinohydrolase | H2O + 4-Guanidinobutanoate <-> Urea + GABA | cytosol | 3.5.3.7 | 1598_._323_._peg_._2226 | -
4-aminobutanal:NAD+ 1-oxidoreductase | H2O + NAD + 4-Aminobutanal -> NADH + 2 H+ + GABA | cytosol | 1.2.1.-, 1.2.1.19, 1.2.1.3 | 1598_._323_._peg_._1602 | -
rxn05126 | H2O + NAD + gamma-glutamyl-gamma-butyraldehyde -> NADH + 2 H+ + gamma-Glutamyl-GABA | cytosol | 1.2.1.- | 1598_._323_._peg_._1602 | -
N2-succinyl-L-arginine iminohydrolase (decarboxylating) | 2 H2O + 2 H+ + N2-Succinyl-L-arginine -> CO2 + 2 NH3 + N2-Succinyl-L-ornithine | cytosol | 2.6.1.69, 3.5.3.23 | 1598_._323_._peg_._1802 | -

Subsystem: Arginine and proline metabolism